Pathway: Biosynthesis of cofactors - Corynebacterium ureicelerivorans
KEGG pathway cuv01240
Organism: Corynebacterium ureicelerivorans (Prokaryotes > Bacteria > Actinomycetota > Corynebacterium)
Genes are placed on KEGG's reference pathway by orthology. The organism may not use every step.
Class: Pathway map

Heme biosynthesis, bacteria, glutamyl-tRNA => coproporphyrin III => heme (module M00926, complete in this genome)
Step 1: L-Glutamyl-tRNA(Glu) => (S)-4-Amino-5-oxopentanoate. L-Glutamyl-tRNA(Glu) + NADPH + H+ <=> (S)-4-Amino-5-oxopentanoate + tRNA(Glu) + NADP+ (R04109, EC 1.2.1.70). Catalysed by glutamyl-tRNA reductase: CUREI_01075.
Step 2: (S)-4-Amino-5-oxopentanoate => 5-Aminolevulinate. 5-Aminolevulinate <=> (S)-4-Amino-5-oxopentanoate (R02272, EC 5.4.3.8). Catalysed by glutamate-1-semialdehyde 2,1-aminomutase: CUREI_01140.
Step 3: 5-Aminolevulinate => Porphobilinogen. 2 5-Aminolevulinate <=> Porphobilinogen + 2 H2O (R00036, EC 4.2.1.24). Catalysed by porphobilinogen synthase: CUREI_01090.
Step 4: Porphobilinogen => Hydroxymethylbilane. 4 Porphobilinogen + H2O <=> Hydroxymethylbilane + 4 Ammonia (R00084, EC 2.5.1.61). Catalysed by hydroxymethylbilane synthase: CUREI_01080.
Step 5: Hydroxymethylbilane => Uroporphyrinogen III. Hydroxymethylbilane <=> Uroporphyrinogen III + H2O (R03165, EC 4.2.1.75). Catalysed by uroporphyrinogen III methyltransferase / synthase: CUREI_01085.
Step 6: Uroporphyrinogen III => Coproporphyrinogen III. Uroporphyrinogen III <=> Coproporphyrinogen III + 4 CO2 (R03197, EC 4.1.1.37). Catalysed by uroporphyrinogen decarboxylase: CUREI_01110.
Step 7: Coproporphyrinogen III => Coproporphyrin III. Coproporphyrinogen III + 3 Oxygen <=> Coproporphyrin III + 3 Hydrogen peroxide (R04178, EC 1.3.3.15). Catalysed by protoporphyrinogen/coproporphyrinogen III oxidase: CUREI_01115.
Step 8: Coproporphyrin III => Fe-coproporphyrin III. Fe-coproporphyrin III + 2 H+ <=> Coproporphyrin III + Fe2+ (R11329, EC 4.99.1.9). Catalysed by protoporphyrin/coproporphyrin ferrochelatase: CUREI_06270.
Step 9: Fe-coproporphyrin III => Heme. Fe-coproporphyrin III + 2 Hydrogen peroxide <=> Heme + 2 CO2 + 4 H2O (R11522, EC 1.3.98.5). Catalysed by hydrogen peroxide-dependent heme synthase: CUREI_06920.

Tetrahydrofolate biosynthesis, GTP => THF (module M00126, complete in this genome)
Step 1: GTP => Formamidopyrimidine nucleoside triphosphate. GTP + H2O <=> Formamidopyrimidine nucleoside triphosphate (R00428, EC 3.5.4.16). Catalysed by GTP cyclohydrolase IA: CUREI_09800.
Step 2: Formamidopyrimidine nucleoside triphosphate => 2,5-Diaminopyrimidine nucleoside triphosphate. Formamidopyrimidine nucleoside triphosphate + H2O <=> 2,5-Diaminopyrimidine nucleoside triphosphate + Formate (R05046, EC 3.5.4.16). Catalysed by GTP cyclohydrolase IA: CUREI_09800.
Step 3: 2,5-Diaminopyrimidine nucleoside triphosphate <=> 2,5-Diamino-6-(5'-triphosphoryl-3',4'-trihydroxy-2'-oxopentyl)-amino-4-oxopyrimidine (R05048, EC 3.5.4.16). Catalysed by GTP cyclohydrolase IA: CUREI_09800.
Step 4: 2,5-Diamino-6-(5'-triphosphoryl-3',4'-trihydroxy-2'-oxopentyl)-amino-4-oxopyrimidine => 7,8-Dihydroneopterin 3'-triphosphate. 7,8-Dihydroneopterin 3'-triphosphate + H2O <=> 2,5-Diamino-6-(5'-triphosphoryl-3',4'-trihydroxy-2'-oxopentyl)-amino-4-oxopyrimidine (R04639, EC 3.5.4.16). Catalysed by GTP cyclohydrolase IA: CUREI_09800.
Step 5: 7,8-Dihydroneopterin 3'-triphosphate => Dihydroneopterin phosphate. Reaction R04638. No gene is listed for this step.
Step 6: Dihydroneopterin phosphate => 7,8-Dihydroneopterin. Reaction R04621. No gene is listed for this step.
- Alternative to steps 5-6: 7,8-Dihydroneopterin 3'-triphosphate => 7,8-Dihydroneopterin. 7,8-Dihydroneopterin 3'-triphosphate + 3 H2O <=> 7,8-Dihydroneopterin + 3 Orthophosphate (R04620, EC 3.1.3.1). Catalysed by alkaline phosphatase D: CUREI_00555.
Step 7: 7,8-Dihydroneopterin => 6-(Hydroxymethyl)-7,8-dihydropterin. 7,8-Dihydroneopterin <=> Glycolaldehyde + 6-(Hydroxymethyl)-7,8-dihydropterin (R03504, EC 4.1.2.25). Catalysed by 7,8-dihydroneopterin aldolase/epimerase/oxygenase: CUREI_09790.
Step 8: 6-(Hydroxymethyl)-7,8-dihydropterin => 6-Hydroxymethyl-7,8-dihydropterin diphosphate. ATP + 6-(Hydroxymethyl)-7,8-dihydropterin <=> AMP + 6-Hydroxymethyl-7,8-dihydropterin diphosphate (R03503, EC 2.7.6.3). Catalysed by 2-amino-4-hydroxy-6-hydroxymethyldihydropteridine diphosphokinase: CUREI_09785.
Step 9: From the product of step 7: 6-(Hydroxymethyl)-7,8-dihydropterin => Dihydropteroate. 6-(Hydroxymethyl)-7,8-dihydropterin + 4-Aminobenzoate <=> Dihydropteroate + H2O (R03066, EC 2.5.1.15). Catalysed by dihydropteroate synthase: CUREI_09795.
Step 10: From the product of step 8: 6-Hydroxymethyl-7,8-dihydropterin diphosphate => Dihydropteroate. 6-Hydroxymethyl-7,8-dihydropterin diphosphate + 4-Aminobenzoate <=> Diphosphate + Dihydropteroate (R03067, EC 2.5.1.15). Catalysed by dihydropteroate synthase: CUREI_09795.
Step 11: Dihydropteroate => Dihydrofolate. ATP + Dihydropteroate + L-Glutamate <=> ADP + Orthophosphate + Dihydrofolate (R02237, EC 6.3.2.12, 6.3.2.17). Catalysed by dihydrofolate synthase / folylpolyglutamate synthase: CUREI_08870.
Step 12: Dihydrofolate <=> Tetrahydrofolate. Tetrahydrofolate + NAD+ <=> Dihydrofolate + NADH + H+ (R00936, EC 1.5.1.3). Catalysed by dihydrofolate reductase: CUREI_03590. Alternatively: Tetrahydrofolate + NADP+ <=> Dihydrofolate + NADPH + H+ (R00939, EC 1.5.1.3). Catalysed by dihydrofolate reductase: CUREI_03590.

Coenzyme A biosynthesis, pantothenate => CoA (module M00120, complete in this genome)
Step 1: Pantothenate => D-4'-Phosphopantothenate. ATP + Pantothenate <=> ADP + D-4'-Phosphopantothenate (R03018, EC 2.7.1.33). Catalysed by type I pantothenate kinase: CUREI_04200.
Step 2: D-4'-Phosphopantothenate => (R)-4'-Phosphopantothenoyl-L-cysteine. CTP + D-4'-Phosphopantothenate + L-Cysteine <=> CMP + Diphosphate + (R)-4'-Phosphopantothenoyl-L-cysteine (R04231, EC 6.3.2.5). Catalysed by phosphopantothenoylcysteine decarboxylase / phosphopantothenate---cysteine ligase: CUREI_06540.
Step 3: (R)-4'-Phosphopantothenoyl-L-cysteine => Pantetheine 4'-phosphate. (R)-4'-Phosphopantothenoyl-L-cysteine <=> Pantetheine 4'-phosphate + CO2 (R03269, EC 4.1.1.36). Catalysed by phosphopantothenoylcysteine decarboxylase / phosphopantothenate---cysteine ligase: CUREI_06540.
Step 4: Pantetheine 4'-phosphate => Dephospho-CoA. ATP + Pantetheine 4'-phosphate <=> Diphosphate + Dephospho-CoA (R03035, EC 2.7.7.3). Catalysed by pantetheine-phosphate adenylyltransferase: CUREI_05535.
Step 5: Dephospho-CoA => CoA. ATP + Dephospho-CoA <=> ADP + CoA (R00130, EC 2.7.1.24). Catalysed by dephospho-CoA kinase: CUREI_05645.

Adenine ribonucleotide biosynthesis, IMP => ADP,ATP (module M00049, complete in this genome)
Step 1: IMP => N6-(1,2-Dicarboxyethyl)-AMP. GTP + IMP + L-Aspartate <=> GDP + Orthophosphate + N6-(1,2-Dicarboxyethyl)-AMP (R01135, EC 6.3.4.4). Catalysed by adenylosuccinate synthase: CUREI_10025.
Step 2: N6-(1,2-Dicarboxyethyl)-AMP => AMP. N6-(1,2-Dicarboxyethyl)-AMP <=> Fumarate + AMP (R01083, EC 4.3.2.2). Catalysed by adenylosuccinate lyase: CUREI_09600.
Step 3: AMP => ADP. ATP + AMP <=> 2 ADP (R00127, EC 2.7.4.3). Catalysed by adenylate kinase: CUREI_01730.
Step 4: ADP => ATP. ATP + NDP <=> ADP + Nucleoside triphosphate (R00331, EC 2.7.4.6). Catalysed by nucleoside-diphosphate kinase: CUREI_08850.

C1-unit interconversion, prokaryotes (module M00140, complete in this genome)
Step 1: Tetrahydrofolate => 5,10-Methylenetetrahydrofolate. 5,10-Methylenetetrahydrofolate + Glycine + H2O <=> Tetrahydrofolate + L-Serine (R00945, EC 2.1.2.1). Catalysed by glycine hydroxymethyltransferase: CUREI_04205.
Step 2: 5,10-Methylenetetrahydrofolate <=> 5,10-Methenyltetrahydrofolate. 5,10-Methylenetetrahydrofolate + NADP+ <=> 5,10-Methenyltetrahydrofolate + NADPH (R01220, EC 1.5.1.5). Catalysed by methylenetetrahydrofolate dehydrogenase (NADP+) / methenyltetrahydrofolate cyclohydrolase: CUREI_02070.
Step 3: 5,10-Methenyltetrahydrofolate <=> 10-Formyltetrahydrofolate. 5,10-Methenyltetrahydrofolate + H2O <=> 10-Formyltetrahydrofolate + H+ (R01655, EC 3.5.4.9). Catalysed by methylenetetrahydrofolate dehydrogenase (NADP+) / methenyltetrahydrofolate cyclohydrolase: CUREI_02070.
Step 4: 10-Formyltetrahydrofolate => Tetrahydrofolate. Tetrahydrofolate + Formate + ATP <=> ADP + Orthophosphate + 10-Formyltetrahydrofolate (R00943, EC 6.3.4.3). Catalysed by formate--tetrahydrofolate ligase: CUREI_06160.

Lipoic acid biosynthesis, plants and bacteria, octanoyl-ACP => dihydrolipoyl-E2/H (module M00881, complete in this genome)
Step 1: Octanoyl-[acp] => [Lipoyl-carrier protein E2]-N6-octanoyl-L-lysine. Octanoyl-[acp] + Lipoyl-carrier protein E2 <=> [Lipoyl-carrier protein E2]-N6-octanoyl-L-lysine + Acyl-carrier protein (R12427, EC 2.3.1.181). Catalysed by lipoyl(octanoyl) transferase: CUREI_08130.
Step 2: [Lipoyl-carrier protein E2]-N6-octanoyl-L-lysine => Enzyme N6-(dihydrolipoyl)lysine. [Lipoyl-carrier protein E2]-N6-octanoyl-L-lysine + [Fe-S] cluster scaffold protein carrying a [4Fe-4S]2+ cluster + 2 S-Adenosyl-L-methionine + 2 Reduced [2Fe-2S] ferredoxin + 8 H+ <=> Enzyme N6-(dihydrolipoyl)lysine + [Fe-S] cluster scaffold protein + 2 Hydrogen sulfide + 4 Fe2+ + 2 L-Methionine + 2 5'-Deoxyadenosine + 2 Oxidized [2Fe-2S] ferredoxin (R12423, EC 2.8.1.8). Catalysed by lipoyl synthase: CUREI_08135.
Step 3: From the substrate of step 1: Octanoyl-[acp] => [Glycine cleavage system H]-N6-octanoyl-L-lysine. Octanoyl-[acp] + Glycine cleavage system H <=> [Glycine cleavage system H]-N6-octanoyl-L-lysine + Acyl-carrier protein (R12428, EC 2.3.1.181). Catalysed by lipoyl(octanoyl) transferase: CUREI_08130.
Step 4: [Glycine cleavage system H]-N6-octanoyl-L-lysine => Dihydrolipoylprotein. [Glycine cleavage system H]-N6-octanoyl-L-lysine + [Fe-S] cluster scaffold protein carrying a [4Fe-4S]2+ cluster + 2 S-Adenosyl-L-methionine + 2 Reduced [2Fe-2S] ferredoxin + 8 H+ <=> Dihydrolipoylprotein + [Fe-S] cluster scaffold protein + 2 Hydrogen sulfide + 4 Fe2+ + 2 L-Methionine + 2 5'-Deoxyadenosine + 2 Oxidized [2Fe-2S] ferredoxin (R12424, EC 2.8.1.8). Catalysed by lipoyl synthase: CUREI_08135.

Heme biosynthesis, plants and bacteria, glutamate => heme (module M00121, partly present)
Step 1: L-Glutamate => L-Glutamyl-tRNA(Glu). tRNA(Glu) + L-Glutamate + ATP <=> L-Glutamyl-tRNA(Glu) + Diphosphate + AMP (R05578, EC 6.1.1.17). Catalysed by glutamyl-tRNA synthetase: CUREI_00545, CUREI_05385.
Step 2: L-Glutamyl-tRNA(Glu) => (S)-4-Amino-5-oxopentanoate. Reaction R04109 (CUREI_01075), as in step 1 of module M00926.
Step 3: (S)-4-Amino-5-oxopentanoate => 5-Aminolevulinate. Reaction R02272 (CUREI_01140), as in step 2 of module M00926.
Step 4: 5-Aminolevulinate => Porphobilinogen. Reaction R00036 (CUREI_01090), as in step 3 of module M00926.
Step 5: Porphobilinogen => Hydroxymethylbilane. Reaction R00084 (CUREI_01080), as in step 4 of module M00926.
Step 6: Hydroxymethylbilane => Uroporphyrinogen III. Reaction R03165 (CUREI_01085), as in step 5 of module M00926.
Step 7: Uroporphyrinogen III => Coproporphyrinogen III. Reaction R03197 (CUREI_01110), as in step 6 of module M00926.
Step 8: Coproporphyrinogen III => Protoporphyrinogen IX. Reaction R03220 or R06895. No gene is listed for this step.
Step 9: Protoporphyrinogen IX => Protoporphyrin. Protoporphyrinogen IX + 3 Oxygen <=> Protoporphyrin + 3 Hydrogen peroxide (R03222, EC 1.3.3.4). Catalysed by protoporphyrinogen/coproporphyrinogen III oxidase: CUREI_01115.
Step 10: Protoporphyrin => Heme. Protoporphyrin + Fe2+ <=> Heme + 2 H+ (R00310, EC 4.98.1.1). Catalysed by protoporphyrin/coproporphyrin ferrochelatase: CUREI_06270.

Riboflavin biosynthesis, plants and bacteria, GTP => riboflavin/FMN/FAD (module M00125, partly present)
Step 1: GTP => 2,5-Diamino-6-(5-phospho-D-ribosylamino)pyrimidin-4(3H)-one. GTP + 4 H2O <=> Formate + 2,5-Diamino-6-(5-phospho-D-ribosylamino)pyrimidin-4(3H)-one + 2 Orthophosphate (R00425, EC 3.5.4.25). Catalysed by 3,4-dihydroxy 2-butanone 4-phosphate synthase / GTP cyclohydrolase II: CUREI_06480.
Step 2: 2,5-Diamino-6-(5-phospho-D-ribosylamino)pyrimidin-4(3H)-one => 5-Amino-6-(5'-phosphoribosylamino)uracil. 2,5-Diamino-6-(5-phospho-D-ribosylamino)pyrimidin-4(3H)-one + H2O <=> 5-Amino-6-(5'-phosphoribosylamino)uracil + Ammonia (R03459, EC 3.5.4.26). Catalysed by diaminohydroxyphosphoribosylaminopyrimidine deaminase / 5-amino-6-(5-phosphoribosylamino)uracil reductase: CUREI_06490.
Step 3: 5-Amino-6-(5'-phosphoribosylamino)uracil => 5-Amino-6-(5'-phospho-D-ribitylamino)uracil. 5-Amino-6-(5'-phospho-D-ribitylamino)uracil + NADP+ <=> 5-Amino-6-(5'-phosphoribosylamino)uracil + NADPH + H+ (R03458, EC 1.1.1.193). Catalysed by diaminohydroxyphosphoribosylaminopyrimidine deaminase / 5-amino-6-(5-phosphoribosylamino)uracil reductase: CUREI_06490.
Step 4: 5-Amino-6-(5'-phospho-D-ribitylamino)uracil => 5-Amino-6-(1-D-ribitylamino)uracil. Reaction R07280. No gene is listed for this step.
Step 5: New starting compound: D-Ribulose 5-phosphate => L-3,4-Dihydroxybutan-2-one 4-phosphate. D-Ribulose 5-phosphate <=> L-3,4-Dihydroxybutan-2-one 4-phosphate + Formate (R07281, EC 4.1.99.12). Catalysed by 3,4-dihydroxy 2-butanone 4-phosphate synthase / GTP cyclohydrolase II: CUREI_06480.
Step 6: 5-Amino-6-(1-D-ribitylamino)uracil + L-3,4-Dihydroxybutan-2-one 4-phosphate => 6,7-Dimethyl-8-(D-ribityl)lumazine. 5-Amino-6-(1-D-ribitylamino)uracil + L-3,4-Dihydroxybutan-2-one 4-phosphate <=> 6,7-Dimethyl-8-(D-ribityl)lumazine + 2 H2O + Orthophosphate (R04457, EC 2.5.1.78). Catalysed by 6,7-dimethyl-8-ribityllumazine synthase: CUREI_06475.
Step 7: 6,7-Dimethyl-8-(D-ribityl)lumazine => Riboflavin. 2 6,7-Dimethyl-8-(D-ribityl)lumazine <=> Riboflavin + 5-Amino-6-(1-D-ribitylamino)uracil (R00066, EC 2.5.1.9). Catalysed by riboflavin synthase: CUREI_06485.
Step 8: Riboflavin => FMN. ATP + Riboflavin <=> ADP + FMN (R00549, EC 2.7.1.26). Catalysed by riboflavin kinase / FMN adenylyltransferase: CUREI_07310.
Step 9: FMN => FAD. ATP + FMN <=> Diphosphate + FAD (R00161, EC 2.7.7.2). Catalysed by riboflavin kinase / FMN adenylyltransferase: CUREI_07310.

De novo pyrimidine biosynthesis, glutamine (+ PRPP) => UMP (module M00051, partly present)
Step 1: L-Glutamine => Carbamoyl phosphate. 2 ATP + L-Glutamine + HCO3- + H2O <=> 2 ADP + Orthophosphate + L-Glutamate + Carbamoyl phosphate (R00575, EC 6.3.5.5). Catalysed by carbamoyl-phosphate synthase large subunit: carB (CUREI_06565); carbamoyl-phosphate synthase small subunit: CUREI_06570.
Step 2: Carbamoyl phosphate => N-Carbamoyl-L-aspartate. Carbamoyl phosphate + L-Aspartate <=> Orthophosphate + N-Carbamoyl-L-aspartate (R01397, EC 2.1.3.2). Catalysed by aspartate carbamoyltransferase catalytic subunit: CUREI_06580.
Step 3: N-Carbamoyl-L-aspartate => (S)-Dihydroorotate. (S)-Dihydroorotate + H2O <=> N-Carbamoyl-L-aspartate (R01993, EC 3.5.2.3). Catalysed by dihydroorotase: pyrC (CUREI_06575).
Step 4: (S)-Dihydroorotate => Orotate. (S)-Dihydroorotate + Quinone <=> Orotate + Hydroquinone (R01868, EC 1.3.5.2). Catalysed by dihydroorotate dehydrogenase: CUREI_06200.
Step 5: Orotate + 5-Phospho-alpha-D-ribose 1-diphosphate => Orotidine 5'-phosphate. Orotidine 5'-phosphate + Diphosphate <=> Orotate + 5-Phospho-alpha-D-ribose 1-diphosphate (R01870, EC 2.4.2.10). Catalysed by orotate phosphoribosyltransferase: CUREI_10060.
Step 6: Orotidine 5'-phosphate => UMP. Orotidine 5'-phosphate <=> UMP + CO2 (R00965, EC 4.1.1.23). Catalysed by orotidine-5'-phosphate decarboxylase: CUREI_06560.

Menaquinone biosynthesis, chorismate (+ polyprenyl-PP) => menaquinol (module M00116, partly present)
Step 1: Chorismate <=> Isochorismate. Reaction R01717. No gene is listed for this step.
Step 2: Isochorismate => 2-Succinyl-5-enolpyruvyl-6-hydroxy-3-cyclohexene-1-carboxylate. Isochorismate + 2-Oxoglutarate <=> 2-Succinyl-5-enolpyruvyl-6-hydroxy-3-cyclohexene-1-carboxylate + CO2 (R08165, EC 2.2.1.9). Catalysed by 2-succinyl-5-enolpyruvyl-6-hydroxy-3-cyclohexene-1-carboxylate synthase: CUREI_01380.
Step 3: 2-Succinyl-5-enolpyruvyl-6-hydroxy-3-cyclohexene-1-carboxylate => (1R,6R)-6-Hydroxy-2-succinylcyclohexa-2,4-diene-1-carboxylate. Reaction R08166. No gene is listed for this step.
Step 4: (1R,6R)-6-Hydroxy-2-succinylcyclohexa-2,4-diene-1-carboxylate => 2-Succinylbenzoate. 2-Succinylbenzoate + H2O <=> (1R,6R)-6-Hydroxy-2-succinylcyclohexa-2,4-diene-1-carboxylate (R04031, EC 4.2.1.113). Catalysed by o-succinylbenzoate synthase: CUREI_01330.
Step 5: 2-Succinylbenzoate => 2-Succinylbenzoyl-CoA. ATP + 2-Succinylbenzoate + CoA <=> AMP + Diphosphate + 2-Succinylbenzoyl-CoA (R04030, EC 6.2.1.26). Catalysed by o-succinylbenzoate---CoA ligase: CUREI_01275.
Step 6: 2-Succinylbenzoyl-CoA => 1,4-Dihydroxy-2-naphthoyl-CoA. 2-Succinylbenzoyl-CoA <=> 1,4-Dihydroxy-2-naphthoyl-CoA + H2O (R07263, EC 4.1.3.36). Catalysed by naphthoate synthase: CUREI_01320.
Step 7: 1,4-Dihydroxy-2-naphthoyl-CoA => 1,4-Dihydroxy-2-naphthoate. Reaction R07262. No gene is listed for this step.
Step 8: 1,4-Dihydroxy-2-naphthoate + all-trans-Polyprenyl diphosphate => Demethylmenaquinol. all-trans-Polyprenyl diphosphate + 1,4-Dihydroxy-2-naphthoate <=> Demethylmenaquinol + Diphosphate + CO2 (R10757, EC 2.5.1.74). Catalysed by 1,4-dihydroxy-2-naphthoate polyprenyltransferase: CUREI_01210.
Step 9: Demethylmenaquinol => Menaquinol. Demethylmenaquinol + S-Adenosyl-L-methionine <=> Menaquinol + S-Adenosyl-L-homocysteine (R09736, EC 2.1.1.163). Catalysed by demethylmenaquinone methyltransferase / 2-methoxy-6-polyprenyl-1,4-benzoquinol methylase: CUREI_01420.

Thiamine biosynthesis, prokaryotes, AIR (+ DXP/glycine) => TMP/TPP (module M00895, partly present)
Step 1: Sulfur-carrier protein => Adenylyl-[sulfur-carrier protein]. Reaction R07459. No gene is listed for this step.
Step 2: Adenylyl-[sulfur-carrier protein] => Thiocarboxy-[sulfur-carrier protein]. Reaction R07461. No gene is listed for this step.
Step 3: New starting compound: Glycine => Iminoglycine. Glycine + Oxygen <=> Iminoglycine + Hydrogen peroxide (R07463, EC 1.4.3.19). Catalysed by glycine oxidase: CUREI_02705.
Step 4: 1-Deoxy-D-xylulose 5-phosphate + Iminoglycine + Thiocarboxy-[sulfur-carrier protein] => 2-[(2R,5Z)-2-Carboxy-4-methylthiazol-5(2H)-ylidene]ethyl phosphate. 1-Deoxy-D-xylulose 5-phosphate + Iminoglycine + Thiocarboxy-[sulfur-carrier protein] <=> 2-[(2R,5Z)-2-Carboxy-4-methylthiazol-5(2H)-ylidene]ethyl phosphate + Sulfur-carrier protein + 2 H2O (R10247, EC 2.8.1.10). Catalysed by thiazole synthase: CUREI_02695.
Step 5: 2-[(2R,5Z)-2-Carboxy-4-methylthiazol-5(2H)-ylidene]ethyl phosphate => 2-(2-Carboxy-4-methylthiazol-5-yl)ethyl phosphate. Reaction R09977. No gene is listed for this step.
Step 6: New starting compound: Aminoimidazole ribotide => 4-Amino-2-methyl-5-(phosphooxymethyl)pyrimidine. Aminoimidazole ribotide + S-Adenosyl-L-methionine <=> 4-Amino-2-methyl-5-(phosphooxymethyl)pyrimidine + 5'-Deoxyadenosine + L-Methionine + Formate + CO (R03472, EC 4.1.99.17). Catalysed by phosphomethylpyrimidine synthase: CUREI_02805.
Step 7: 4-Amino-2-methyl-5-(phosphooxymethyl)pyrimidine => 4-Amino-5-hydroxymethyl-2-methylpyrimidine diphosphate. ATP + 4-Amino-2-methyl-5-(phosphooxymethyl)pyrimidine <=> ADP + 4-Amino-5-hydroxymethyl-2-methylpyrimidine diphosphate (R04509, EC 2.7.4.7). Catalysed by hydroxymethylpyrimidine/phosphomethylpyrimidine kinase: CUREI_01635.
Step 8: 4-Amino-5-hydroxymethyl-2-methylpyrimidine diphosphate + 2-(2-Carboxy-4-methylthiazol-5-yl)ethyl phosphate => Thiamin monophosphate. 4-Amino-5-hydroxymethyl-2-methylpyrimidine diphosphate + 2-(2-Carboxy-4-methylthiazol-5-yl)ethyl phosphate <=> Thiamin monophosphate + Diphosphate + CO2 (R10712, EC 2.5.1.3). Catalysed by thiamine-phosphate pyrophosphorylase: CUREI_02710.
Step 9: Thiamin monophosphate => Thiamin diphosphate. ATP + Thiamin monophosphate <=> ADP + Thiamin diphosphate (R00617, EC 2.7.4.16). Catalysed by thiamine-monophosphate kinase: CUREI_05510.

NAD biosynthesis, aspartate => quinolinate => NAD (module M00115, partly present)
Step 1: L-Aspartate => Iminoaspartate. Reaction R00481 or R07410 or R07407. No gene is listed for this step.
Step 2: Iminoaspartate => Quinolinate. Quinolinate + 2 H2O + Orthophosphate <=> Iminoaspartate + Glycerone phosphate (R04292, EC 2.5.1.72). Catalysed by quinolinate synthase: CUREI_05280.
Step 3: Quinolinate => Nicotinate D-ribonucleotide. Nicotinate D-ribonucleotide + Diphosphate + CO2 <=> Quinolinate + 5-Phospho-alpha-D-ribose 1-diphosphate (R03348, EC 2.4.2.19). Catalysed by nicotinate-nucleotide pyrophosphorylase (carboxylating): CUREI_05275.
Step 4: Nicotinate D-ribonucleotide => Deamino-NAD+. ATP + Nicotinate D-ribonucleotide <=> Diphosphate + Deamino-NAD+ (R03005, EC 2.7.7.18). Catalysed by nicotinate-nucleotide adenylyltransferase: CUREI_08800.
Step 5: Deamino-NAD+ => NAD+. ATP + Deamino-NAD+ + Ammonia <=> AMP + Diphosphate + NAD+ (R00189, EC 6.3.1.5). Catalysed by NAD+ synthase: CUREI_09240.

Biotin biosynthesis, pimeloyl-ACP/CoA => biotin (module M00123, partly present)
Step 1: Pimeloyl-[acyl-carrier protein] => 8-Amino-7-oxononanoate. Pimeloyl-[acyl-carrier protein] + L-Alanine <=> 8-Amino-7-oxononanoate + Acyl-carrier protein + CO2 (R10124, EC 2.3.1.47). Catalysed by 8-amino-7-oxononanoate synthase: CUREI_07150.
Step 2: New starting compound: Pimeloyl-CoA => 8-Amino-7-oxononanoate. Pimeloyl-CoA + L-Alanine <=> 8-Amino-7-oxononanoate + CoA + CO2 (R03210, EC 2.3.1.47). Catalysed by 8-amino-7-oxononanoate synthase: CUREI_07150.
Step 3: 8-Amino-7-oxononanoate => 7,8-Diaminononanoate. S-Adenosyl-L-methionine + 8-Amino-7-oxononanoate <=> S-Adenosyl-4-methylthio-2-oxobutanoate + 7,8-Diaminononanoate (R03231, EC 2.6.1.62). Catalysed by adenosylmethionine---8-amino-7-oxononanoate aminotransferase: CUREI_04000.
Step 4: 7,8-Diaminononanoate => Dethiobiotin. ATP + 7,8-Diaminononanoate + CO2 <=> ADP + Orthophosphate + Dethiobiotin (R03182, EC 6.3.3.3). Catalysed by dethiobiotin synthetase: CUREI_04005.
Step 5: Dethiobiotin => Biotin. Reaction R01078. No gene is listed for this step.

Pyrimidine ribonucleotide biosynthesis, UMP => UDP/UTP,CDP/CTP (module M00052, partly present)
Step 1: UMP <=> UDP. ATP + UMP <=> ADP + UDP (R00158, EC 2.7.4.22). Catalysed by uridylate kinase: pyrH (CUREI_07495).
Step 2: UDP <=> UTP. ATP + UDP <=> ADP + UTP (R00156, EC 2.7.4.6). Catalysed by nucleoside-diphosphate kinase: CUREI_08850.
Step 3: UTP => CTP. Reaction R00571 or R00573. No gene is listed for this step.
Step 4: CTP <=> CDP. ATP + CDP <=> ADP + CTP (R00570, EC 2.7.4.6). Catalysed by nucleoside-diphosphate kinase: CUREI_08850.

Further reactions
- Uroporphyrinogen III => Precorrin 2. 2 S-Adenosyl-L-methionine + Uroporphyrinogen III <=> 2 S-Adenosyl-L-homocysteine + Precorrin 2 (R03194, EC 2.1.1.107). Catalysed by uroporphyrinogen III methyltransferase / synthase: CUREI_01085.
- 2-Methoxy-6-all-trans-polyprenyl-1,4-benzoquinol => 5-Methoxy-2-methyl-3-(all-trans-polyprenyl)benzene-1,4-diol. S-Adenosyl-L-methionine + 2-Methoxy-6-all-trans-polyprenyl-1,4-benzoquinol <=> S-Adenosyl-L-homocysteine + 5-Methoxy-2-methyl-3-(all-trans-polyprenyl)benzene-1,4-diol (R09737, EC 2.1.1.201). Catalysed by demethylmenaquinone methyltransferase / 2-methoxy-6-polyprenyl-1,4-benzoquinol methylase: CUREI_01420.
- Dimethylbenzimidazole => N1-(5-Phospho-alpha-D-ribosyl)-5,6-dimethylbenzimidazole. Nicotinate D-ribonucleotide + Dimethylbenzimidazole <=> Nicotinate + N1-(5-Phospho-alpha-D-ribosyl)-5,6-dimethylbenzimidazole + H+ (R04148, EC 2.4.2.21). Catalysed by nicotinate-nucleotide--dimethylbenzimidazole phosphoribosyltransferase: CUREI_08085.
- N1-(5-Phospho-alpha-D-ribosyl)-5,6-dimethylbenzimidazole => alpha-Ribazole. N1-(5-Phospho-alpha-D-ribosyl)-5,6-dimethylbenzimidazole + H2O <=> alpha-Ribazole + Orthophosphate (R04594, EC 3.1.3.73). Catalysed by ribonuclease H / adenosylcobalamin/alpha-ribazole phosphatase: CUREI_08240.
- L-Formylkynurenine => L-Kynurenine. L-Formylkynurenine + H2O <=> Formate + L-Kynurenine (R01959, EC 3.5.1.9). Catalysed by arylformamidase: CUREI_00590.
- D-Fructose 6-phosphate => D-Mannose 6-phosphate. D-Mannose 6-phosphate <=> D-Fructose 6-phosphate (R00772, EC 5.3.1.8). Catalysed by mannose-6-phosphate isomerase: CUREI_02415.
- D-Mannose 1-phosphate => GDP-mannose. GTP + D-Mannose 1-phosphate <=> Diphosphate + GDP-mannose (R00885, EC 2.7.7.13). Catalysed by mannose-1-phosphate guanylyltransferase: CUREI_02385.
- UDP-glucose => UDP-glucuronate. UDP-glucose + H2O + 2 NAD+ <=> UDP-glucuronate + 2 NADH + 2 H+ (R00286, EC 1.1.1.22). Catalysed by UDPglucose 6-dehydrogenase: CUREI_10275.
- 2-Oxo-3-hydroxy-4-phosphobutanoate <=> O-Phospho-4-hydroxy-L-threonine. O-Phospho-4-hydroxy-L-threonine + 2-Oxoglutarate <=> 2-Oxo-3-hydroxy-4-phosphobutanoate + L-Glutamate (R05085, EC 2.6.1.52). Catalysed by phosphoserine aminotransferase: CUREI_03430.
- Pimelate => Pimeloyl-CoA. ATP + Pimelate + CoA <=> AMP + Diphosphate + Pimeloyl-CoA (R03209, EC 6.2.1.14). Catalysed by 6-carboxyhexanoate--CoA ligase: CUREI_07155.
- L-Valine <=> 3-Methyl-2-oxobutanoic acid. L-Valine + 2-Oxoglutarate <=> 3-Methyl-2-oxobutanoic acid + L-Glutamate (R01214, EC 2.6.1.42). Catalysed by branched-chain amino acid aminotransferase: CUREI_08090.
- (R)-Pantoate + beta-Alanine => Pantothenate. ATP + (R)-Pantoate + beta-Alanine <=> AMP + Diphosphate + Pantothenate (R02473, EC 6.3.2.1). Catalysed by pantoate--beta-alanine ligase: CUREI_09765, CUREI_10080.
- Adenylated molybdopterin => Molybdoenzyme molybdenum cofactor. Adenylated molybdopterin + Molybdate <=> Molybdoenzyme molybdenum cofactor + AMP + H2O (R09735, EC 2.10.1.1). Catalysed by molybdopterin molybdotransferase: CUREI_03770.
- 8-Amino-7-(carboxyamino)nonanoate => Dethiobiotin. 8-Amino-7-(carboxyamino)nonanoate + ATP <=> Dethiobiotin + ADP + Orthophosphate (R12934, EC 6.3.3.3). Catalysed by dethiobiotin synthetase: CUREI_04005.
- D-Ribose 5-phosphate + D-Glyceraldehyde 3-phosphate + L-Glutamine => Pyridoxal phosphate. D-Ribose 5-phosphate + D-Glyceraldehyde 3-phosphate + L-Glutamine <=> Pyridoxal phosphate + L-Glutamate + 3 H2O + Orthophosphate (R10089, EC 4.3.3.6). Catalysed by pyridoxal 5'-phosphate synthase pdxS subunit: CUREI_06110.
- Chorismate => 4-Amino-4-deoxychorismate. Chorismate + L-Glutamine <=> 4-Amino-4-deoxychorismate + L-Glutamate (R01716, EC 2.6.1.85). Catalysed by para-aminobenzoate synthetase: CUREI_07675.
- 4-Amino-4-deoxychorismate => 4-Aminobenzoate. 4-Amino-4-deoxychorismate <=> 4-Aminobenzoate + Pyruvate (R05553, EC 4.1.3.38). Catalysed by 4-amino-4-deoxychorismate lyase: CUREI_09510.
- Heme => Heme O. Heme + H2O + trans,trans-Farnesyl diphosphate <=> Heme O + Diphosphate (R07411, EC 2.5.1.141). Catalysed by heme o synthase: CUREI_06400.
- Heme O => Heme A. Heme O + H2O + 2 Acceptor <=> Heme A + 2 Reduced acceptor (R07412, EC 1.17.99.9). Catalysed by heme a synthase: CUREI_06390.
- GTP => 7,8-Dihydroneopterin 3'-triphosphate. GTP + H2O <=> 7,8-Dihydroneopterin 3'-triphosphate + Formate (R00424, EC 3.5.4.16). Catalysed by GTP cyclohydrolase IA: CUREI_09800.
- 4-Methyl-5-(2-phosphooxyethyl)thiazole + 4-Amino-5-hydroxymethyl-2-methylpyrimidine diphosphate => Thiamin monophosphate. 4-Amino-5-hydroxymethyl-2-methylpyrimidine diphosphate + 4-Methyl-5-(2-phosphooxyethyl)thiazole <=> Diphosphate + Thiamin monophosphate (R03223, EC 2.5.1.3). Catalysed by thiamine-phosphate pyrophosphorylase: CUREI_02710.
- NAD+ => NADP+. ATP + NAD+ <=> ADP + NADP+ (R00104, EC 2.7.1.23). Catalysed by NAD+ kinase: CUREI_05830.
- Dihydrofolate <=> Folate. Dihydrofolate + NAD+ <=> Folate + NADH + H+ (R02235, EC 1.5.1.3). Catalysed by dihydrofolate reductase: CUREI_03590.
- Folate => Tetrahydrofolate. Tetrahydrofolate + 2 NAD+ <=> Folate + 2 NADH + 2 H+ (R00937, EC 1.5.1.3). Catalysed by dihydrofolate reductase: CUREI_03590.
- Tetrahydrofolate <=> THF-L-glutamate. ATP + Tetrahydrofolate + L-Glutamate <=> ADP + Orthophosphate + THF-L-glutamate (R00942, EC 6.3.2.17). Catalysed by dihydrofolate synthase / folylpolyglutamate synthase: CUREI_08870.
- Folate => Tetrahydrofolate. Tetrahydrofolate + 2 NADP+ <=> Folate + 2 NADPH + 2 H+ (R00940, EC 1.5.1.3). Catalysed by dihydrofolate reductase: CUREI_03590.
- Dihydrofolate <=> Folate. Dihydrofolate + NADP+ <=> Folate + NADPH + H+ (R02236, EC 1.5.1.3). Catalysed by dihydrofolate reductase: CUREI_03590.
- 4-Amino-5-hydroxymethyl-2-methylpyrimidine => 4-Amino-2-methyl-5-(phosphooxymethyl)pyrimidine. ATP + 4-Amino-5-hydroxymethyl-2-methylpyrimidine <=> ADP + 4-Amino-2-methyl-5-(phosphooxymethyl)pyrimidine (R03471, EC 2.7.1.49). Catalysed by hydroxymethylpyrimidine/phosphomethylpyrimidine kinase: CUREI_01635.
- Enzyme N6-(dihydrolipoyl)lysine <=> Enzyme N6-(lipoyl)lysine. Enzyme N6-(dihydrolipoyl)lysine + NAD+ <=> Enzyme N6-(lipoyl)lysine + NADH + H+ (R07618, EC 1.8.1.4). Catalysed by dihydrolipoyl dehydrogenase: CUREI_00915.
- Pyridoxal <=> Pyridoxal phosphate. ATP + Pyridoxal <=> ADP + Pyridoxal phosphate (R00174, EC 2.7.1.35). Catalysed by pyridoxine kinase: CUREI_08595.
- L-Methionine => S-Adenosyl-L-methionine. Orthophosphate + Diphosphate + S-Adenosyl-L-methionine <=> ATP + L-Methionine + H2O (R00177, EC 2.5.1.6). Catalysed by S-adenosylmethionine synthetase: CUREI_06535.
- Nicotinamide => Nicotinate. Nicotinamide + H2O <=> Nicotinate + Ammonia (R01268, EC 3.5.1.19). Catalysed by nicotinamidase/pyrazinamidase: CUREI_09115.
- Nicotinate => Nicotinate D-ribonucleotide. Nicotinate D-ribonucleotide + Diphosphate + ADP + Orthophosphate <=> Nicotinate + 5-Phospho-alpha-D-ribose 1-diphosphate + ATP + H2O + H+ (R01724, EC 6.3.4.21). Catalysed by nicotinate phosphoribosyltransferase: CUREI_09190.
- Pyridoxine <=> Pyridoxine phosphate. ATP + Pyridoxine <=> ADP + Pyridoxine phosphate (R01909, EC 2.7.1.35). Catalysed by pyridoxine kinase: CUREI_08595.
- L-Cysteine => [Enzyme]-S-sulfanylcysteine. [Enzyme]-cysteine + L-Cysteine <=> [Enzyme]-S-sulfanylcysteine + L-Alanine (R07460, EC 2.8.1.7). Catalysed by cysteine desulfurase: CUREI_05135.
- 7,8-Dihydrobiopterin => Tetrahydrobiopterin. Tetrahydrobiopterin + NADP+ <=> 7,8-Dihydrobiopterin + NADPH + H+ (R11765, EC 1.5.1.3). Catalysed by dihydrofolate reductase: CUREI_03590.
- THF-polyglutamate <=> THF-polyglutamate. ATP + THF-polyglutamate(n) + L-Glutamate <=> ADP + Orthophosphate + THF-polyglutamate(n+1) (R04241, EC 6.3.2.17). Catalysed by dihydrofolate synthase / folylpolyglutamate synthase: CUREI_08870.

Modules complete in this genome
- Tetrahydrofolate biosynthesis, GTP => THF (M00126)
- Adenine ribonucleotide biosynthesis, IMP => ADP,ATP (M00049)
- C1-unit interconversion, prokaryotes (M00140)
- Coenzyme A biosynthesis, pantothenate => CoA (M00120)
- Lipoic acid biosynthesis, plants and bacteria, octanoyl-ACP => dihydrolipoyl-E2/H (M00881)
- Heme biosynthesis, bacteria, glutamyl-tRNA => coproporphyrin III => heme (M00926)
